Pathway: Exopolysaccharide biosynthesis - Rhodococcus sp. DN22
KEGG pathway rhoo00543
Organism: Rhodococcus sp. DN22 (Prokaryotes > Bacteria > Actinomycetota > Rhodococcus)
Genes are placed on KEGG's reference pathway by orthology. The organism may not use every step.
Only part of this genome's gene assignments is listed here.
Class: Metabolism > Glycan biosynthesis and metabolism

Genes:
* epsC (RA302_05285): serine O-acetyltransferase [K00640; EC 2.3.1.30]
